One subsystem of 1717.498 (emmamglass/PATHGENN), a genome-scale metabolic model of Corynebacterium diphtheriae: 10 reactions and 12 genes.
The model file names no subsystems; reactions are grouped by the subsystem or pathway that their identifiers have in BiGG, VMH, KEGG or MetaCyc, so a group may be only a fragment of its pathway.
The model names genes by KEGG entries, such as cds:CDC7B_1268. These are probably homologs, not this organism's own genes.

- L-methylmalonyl-CoA ⇌ Succinyl-CoA in the cytosol. (R)-Methylmalonyl-Coa Coa-Carbonylmutase (EC 5.4.99.2), encoded by cds:CDC7B_1268 or cds:CDC7B_1269.
- Propionyl-CoA + ATP + H2CO3 → D-methylmalonyl-CoA + ADP + Phosphate + H+ in the cytosol. Propionyl-Coa Carboxylase (EC 6.4.1.3), encoded by cdi:DIP0649 or cdz:CD31A_0664 or cde:CDHC02_2072 or cda:CDHC04_0564.
- L-methylmalonyl-CoA ⇌ D-methylmalonyl-CoA in the cytosol. Methylmalonyl-Coa Epimerase (EC 5.1.99.1), encoded by cdp:CD241_0965.
- Methacrylyl-CoA + H2O ⇌ (S)-3-Hydroxyisobutyryl-CoA in the cytosol. (S)-3-Hydroxyisobutyryl-CoA hydro-lyase (EC 4.2.1.17), encoded by cdp:CD241_0797 or cdz:CD31A_0823 or dex:HWD60_13890.
- Dimethylacryloyl-CoA + H2O ⇌ 3-Hydroxyisovaleryl-CoA in the cytosol. Enoyl-Coa Hydratase, 3-Hydroxyisovaleryl-Coa Forming (EC 4.2.1.17), encoded by cdp:CD241_0797 or cdz:CD31A_0823 or dex:HWD60_13890.
- 2-methyl-3-hydroxy-butyryl-CoA ⇌ Tiglyl-CoA + H2O in the cytosol. Unsaturated Acyl-Coa Hydratase (EC 4.2.1.17), encoded by cdp:CD241_0797 or cdz:CD31A_0823 or dex:HWD60_13890.
- L-Valine + 2-Oxoglutarate ⇌ L-Glutamate + 3-Methyl-2-oxobutanoate in the cytosol. Valine Transaminase (EC 2.6.1.42, 2.6.1.6), encoded by cds:CDC7B_1633.
- L-Isoleucine + 2-Oxoglutarate ⇌ L-Glutamate + 3MOP in the cytosol. Isoleucine Transaminase (EC 2.6.1.42), encoded by cds:CDC7B_1633.
- L-Leucine + 2-Oxoglutarate ⇌ 4MOP + L-Glutamate in the cytosol. BRANCHED-CHAINAMINOTRANSFERLEU-RXN (EC 2.6.1.42, 2.6.1.6, 2.6.1.67), encoded by cds:CDC7B_1633.
- (2R)-3-hydroxy-2-methylpropanoate + NAD ⇌ (2S)-2-methyl-3-oxopropanoate + NADH + H+ in the cytosol. 3-Hydroxy-2-methylpropanoate:NAD+ oxidoreductase (EC 1.1.1.31, 1.1.1.35), encoded by blut:EW640_11700.

Subsystem: Valine, leucine and isoleucine degradation